One subsystem of sbicolor_plastidial_model_noOrganellar (samseaver/omic_amn_mm), a genome-scale metabolic model of an organism or community that the file does not name: 6 reactions and 2 genes.
The model file names no subsystems; reactions are grouped by the subsystem or pathway that their identifiers have in BiGG, VMH, KEGG or MetaCyc, so a group may be only a fragment of its pathway.

1. Pyridoxine:NADP+ 4-oxidoreductase, EC 1.1.1.65
   Pyridoxol + NADP <=> NADPH + H+ + Pyridoxal  (d0)
   Genes: Sobic.001G193700

2. ATP:pyridoxal 5'-phosphotransferase, EC 2.7.1.35
   Pyridoxal + ATP => Pyridoxal phosphate + ADP + H+  (d0)
   Genes: Sobic.008G156300

3. ATP:pyridoxal 5'-phosphotransferase, EC 2.7.1.-, 2.7.1.35
   ATP + Pyridoxol => ADP + H+ + Pyridoxine phosphate  (d0)
   Genes: Sobic.008G156300

4. Pyridoxine 5-phosphate:oxygen oxidoreductase (deaminating), EC 1.4.3.5
   Pyridoxine phosphate + O2 => Pyridoxal phosphate + H2O2  (d0)

5. ATP:pyridoxal 5'-phosphotransferase, EC 2.7.1.35
   PM + ATP => ADP + H+ + Pyridoxamine phosphate  (d0)
   Genes: Sobic.008G156300

6. Pyridoxamine-5'-phosphate:oxygen oxidoreductase (deaminating), EC 1.4.3.5
   O2 + Pyridoxamine phosphate + H2O => H2O2 + NH3 + Pyridoxal phosphate  (d0)

Subsystem: Vitamin B6 metabolism